L-leucine biosynthesis in an organism or community that the file does not name
Subsystem of filtered-Reactions.tbl (DriesClose/Validation-PaRMMoSaHN), a genome-scale metabolic model of an organism or community that the file does not name. It holds 10 reactions and 5 genes.

- NAD + D-erythro-3-Methylmalate → CO2 + NADH + 2-Oxobutyrate in the cytosol. (2R,3S)-3-methylmalate:NAD+ oxidoreductase (EC 1.1.1.85), encoded by MAHDIM_06870.
- 2-Oxoglutarate + L-Leucine ⇌ L-Glutamate + 4MOP in the cytosol. L-Leucine:2-oxoglutarate aminotransferase (EC 2.6.1.42), encoded by MAHDIM_07335.
- 2-Oxoglutarate + L-Valine ⇌ L-Glutamate + 3-Methyl-2-oxobutanoate in the cytosol. L-Valine:2-oxoglutarate aminotransferase (EC 2.6.1.42), encoded by MAHDIM_07335.
- 2-Oxoglutarate + L-Isoleucine ⇌ L-Glutamate + 3MOP in the cytosol. L-Isoleucine:2-oxoglutarate aminotransferase (EC 2.6.1.42), encoded by MAHDIM_07335.
- H2O + Acetyl-CoA + 3-Methyl-2-oxobutanoate → H+ + CoA + 2-Isopropylmalate in the cytosol. acetyl-CoA:3-methyl-2-oxobutanoate C-acetyltransferase (thioester-hydrolysing, carboxymethyl-forming) (EC 2.3.3.13, 4.1.3.12), encoded by MAHDIM_06865.
- 2-Isopropylmalate ⇌ H2O + 2-Isopropylmaleate in the cytosol. 2-Isopropylmalate hydro-lyase (EC 4.2.1.33), encoded by MAHDIM_06875 and MAHDIM_06880.
- 3-Isopropylmalate ⇌ H2O + 2-Isopropylmaleate in the cytosol. 3-Isopropylmalate hydro-lyase (EC 4.2.1.33), encoded by MAHDIM_06875 and MAHDIM_06880.
- 2-Isopropylmalate ⇌ 3-Isopropylmalate in the cytosol. 3-isopropylmalate dehydratase (EC 4.2.1.33), encoded by MAHDIM_06875 and MAHDIM_06880.
- NAD + 3-Isopropylmalate ⇌ H+ + NADH + 2-isopropyl-3-oxosuccinate in the cytosol. 3-Isopropylmalate:NAD+ oxidoreductase (EC 1.1.1.85), encoded by MAHDIM_06870.
- NAD + 3-Isopropylmalate → CO2 + NADH + 4MOP in the cytosol. 3-isopropylmalate dehydrogenase (EC 1.1.1.85), encoded by MAHDIM_06870.